Path2Models BMID000000142822: Reactions with no subsystem (part 1 of 3)
Organism: Chlamydia trachomatis serovar A (strain A2497)
364 reactions and 153 genes.

reaction | equation | compartment | EC | gene rule | PMID
MNXR48459_i: 3-methyl-2-oxobutanoate:[dihydrolipoyllysine-residue (2-methylpropanoyl)transferase] lipoyllysine 2-oxidoreductase (decarboxylating, acceptor-2-methylpropanoylating) | H(+) + 3-methyl-2-oxobutanoate + Enzyme N6-(lipoyl)lysine <-> CO(2) + [Dihydrolipoyllysine-residue (2-methylpropanoyl)transferase] S-(2-methylpropanoyl)dihydrolipoyllysine | intracellular | 1.2.4.4 | CTO_0369 | -
MNXR48658_i: (S)-3-Methyl-2-oxopentanoate:[dihydrolipoyllysine-residue (2-methylpropanoyl)transferase] lipoyllysine 2-oxidoreductase (decarboxylating, acceptor-2-methylpropanoylating) | H(+) + (S)-3-methyl-2-oxovalerate + Enzyme N6-(lipoyl)lysine <-> CO(2) + [Dihydrolipoyllysine-residue (2-methylpropanoyl)transferase] S-(2-methylbutanoyl)dihydrolipoyllysine | intracellular | 1.2.4.4 | CTO_0369 | -
MNXR48460_i: 4-methyl-2-oxopentanoate:[dihydrolipoyllysine-residue (2-methylpropanoyl)transferase] lipoyllysine 2-oxidoreductase (decarboxylating, acceptor-2-methylpropanoylating) | H(+) + 4-methyl-2-oxopentanoate + Enzyme N6-(lipoyl)lysine <-> CO(2) + [Dihydrolipoyllysine-residue (2-methylpropanoyl)transferase] S-(3-methylbutanoyl)dihydrolipoyllysine | intracellular | 1.2.4.4 | CTO_0369 | -
MNXR4132_i: pyruvate:NAD+ 2-oxidoreductase (CoA-acetylating) | CoA + pyruvate + NAD(+) <-> NADH(2-) + CO(2) + acetyl-CoA(4-) | intracellular | 1.2.1.-, 1.2.1.51, 1.2.4.1, 1.8.1.4, 2.3.1.12 | CTO_0267 or CTO_0268 or CTO_0269 or CTO_0607 or MetaCyc_GJU4_259_MONOMER or MetaCyc_GJU4_260_MONOMER or MetaCyc_GJU4_261_MONOMER | -
MNXR48676_i: Acetyl-CoA:carbon-dioxide ligase (ADP-forming) | acetyl-CoA(4-) + Carboxybiotin-carboxyl-carrier protein <-> malonyl-CoA(5-) + Holo-[carboxylase] | intracellular | 6.4.1.2 | CTO_0130 or CTO_0131 or CTO_0287 or CTO_0315 | -
MNXR48675_i: biotin-carboxyl-carrier-protein:carbon-dioxide ligase (ADP-forming) | ATP + bicarbonate + Holo-[carboxylase] <-> Carboxybiotin-carboxyl-carrier protein + ADP + phosphate | intracellular | 6.3.4.14 | CTO_0131 or CTO_0130 or CTO_0287 or CTO_0315 | -
MNXR61852_i | H(+) + ADP + phosphate + malonyl-CoA <-> acetyl-CoA(4-) + ATP + bicarbonate | intracellular | 6.4.1.2 | MetaCyc_GJU4_127_MONOMER or MetaCyc_GJU4_279_MONOMER or MetaCyc_GJU4_307_MONOMER | -
MNXR6776_i | oxaloacetate + phosphate <-> bicarbonate + phosphoenolpyruvate | intracellular | 4.1.1.31 | - | -
MNXR20175_i | H(+) + a carboxylated-biotinylated [BCCP dimer] + ADP + phosphate <-> ATP + bicarbonate + a biotinylated [BCCP dimer] | intracellular | 6.3.4.14 | MetaCyc_GJU4_128_MONOMER | -
MNXR22800_i | 2 a biotinylated [BCCP monomer] <-> a biotinylated [BCCP dimer] | intracellular | - | - | -
MNXR63875_i | a biotinylated [BCCP dimer] + malonyl-CoA <-> a carboxylated-biotinylated [BCCP dimer] + acetyl-CoA(4-) | intracellular | 6.4.1.2 | MetaCyc_GJU4_279_MONOMER or MetaCyc_GJU4_307_MONOMER | -
MNXR61943_i | H(+) + acetyl-CoA(4-) + NADPH + malonyl-CoA <-> CoA + CO(2) + oleate + NADP(+) | intracellular | 2.3.1.85 | MetaCyc_GJU4_863_MONOMER | -
MNXR595_i: 2-Oxoglutarate dehydrogenase complex | CoA + 2-oxoglutarate + NAD(+) <-> NADH(2-) + CO(2) + succinyl-CoA(5-) | intracellular | 1.2.1.52, 1.2.4.2, 1.8.1.4, 2.3.1.61 | CTO_0058 or CTO_0059 or CTO_0435 or CTO_0607 | -
MNXR48458_i: 2-oxoglutarate:[dihydrolipoyllysine-residue succinyltransferase]-lipoyllysine 2-oxidoreductase (decarboxylating, acceptor-succinylating) | 2 H(+) + 2-oxoglutarate + Enzyme N6-(lipoyl)lysine <-> CO(2) + [Dihydrolipoyllysine-residue succinyltransferase] S-succinyldihydrolipoyllysine | intracellular | 1.2.4.2 | CTO_0058 or CTO_0059 or CTO_0435 or CTO_0607 | -
MNXR63219_i | H(+) + a 2(R)-hydroperoxy fatty acid <-> CO(2) + H2O + fatty aldehyde | intracellular | - | - | -
MNXR4550_i: pyruvate carboxy-lyase (acetaldehyde-forming) | H(+) + pyruvate <-> CO(2) + acetaldehyde | intracellular | 4.1.1.1, 4.1.1.7, 4.1.1.72, 4.1.1.74, 4.1.1.82 | MetaCyc_GJU4_89_MONOMER | -
MNXR63891_i | 2-amino-3-hydroxybutanoic acid <-> glycine + acetaldehyde | intracellular | 4.1.2.5 | MetaCyc_GJU4_458_MONOMER | -
MNXR22261_i | H(+) + 2-iminoacetate + hydrogen peroxide <-> glycine + dioxygen | intracellular | 1.4.3.19 | - | -
MNXR20389_i | glycine + a [glycine-cleavage complex H protein] N6-lipoyl-L-lysine <-> a [glycine-cleavage complex H protein] N6-aminomethyldihydrolipoyl-L-lysine + CO(2) | intracellular | 1.4.4.2 | - | -
MNXR20390_i | a [glycine-cleavage complex H protein] N6-aminomethyldihydrolipoyl-L-lysine + (6S)-5,6,7,8-tetrahydrofolate <-> a [glycine-cleavage complex H protein] N6-dihydrolipoyl-L-lysine + NH4(+) + (6R)-5,10-methylenetetrahydrofolate | intracellular | 2.1.2.10 | - | -
MNXR23378_i | H(+) + NADH(2-) + a [glycine-cleavage complex H protein] N6-lipoyl-L-lysine <-> a [glycine-cleavage complex H protein] N6-dihydrolipoyl-L-lysine + NAD(+) | intracellular | 1.8.1.4 | MetaCyc_GJU4_588_MONOMER | -
MNXR22552_i | NADH(2-) + CO(2) + D-ribulose 5-phosphate(2-) <-> 6-phosphonatooxy-D-gluconate + NAD(+) | intracellular | 1.1.1.- | - | -
MNXR61625_i | CoA + 2-oxoglutarate + NAD(+) <-> NADH(2-) + CO(2) + succinyl-CoA | intracellular | - | MetaCyc_GJU4_57_MONOMER | -
MNXR64187_i | ADP + phosphate + succinyl-CoA <-> CoA + succinate(2-) + ATP | intracellular | 6.2.1.5 | MetaCyc_GJU4_874_MONOMER or MetaCyc_GJU4_875_MONOMER | -
MNXR56677_i: succinate:acceptor oxidoreductase | AH2 + fumarate(2-) <-> succinate(2-) + an oxidized electron acceptor | intracellular | 1.3.99.1 | CTO_0641 or CTO_0642 or CTO_0643 or CTO_0644 | -
MNXR57578_i | 2 H(+) + 2-iminoacetate + 5'-deoxyadenosine + L-methionine zwitterion + 4-methylphenol + an oxidized electron acceptor <-> S-adenosyl-L-methionine + AH2 + L-tyrosine zwitterion | intracellular | 4.1.99.19 | - | -
MNXR62055_i | H2O + 3-demethylubiquinol-8 + an oxidized electron acceptor <-> 5-methoxy-2-methyl-3-octaprenylhydroquinone + AH2 + dioxygen | intracellular | 1.14.-.- | - | -
MNXR36762_i | H(+) + 5-methoxy-2-methyl-3-octaprenylhydroquinone + S-adenosyl-L-homocysteine <-> S-adenosyl-L-methionine + 6-methoxy-2-octaprenylhydroquinone | intracellular | 2.1.1.201 | MetaCyc_GJU4_454_MONOMER | -
MNXR36761_i | H2O + NADP(+) + 6-methoxy-2-octaprenylhydroquinone <-> H(+) + 2-methoxy-6-(all-trans-octaprenyl)phenol + dioxygen + NADPH | intracellular | 1.14.13.- | - | -
MNXR22215_i | 2 Fe(2+) + 2 dioxygen <-> 2 Fe(3+) + 2 superoxide | intracellular | - | - | -
MNXR62621_i | H(+) + Fe(2+) + hydrogen peroxide <-> Fe(3+) + H2O + hydroxyl | intracellular | - | - | -
MNXR62372_i | H(+) + 8-oxo-dGTP <-> dGTP(3-) + hydroxyl | intracellular | - | - | -
MNXR62371_i | H(+) + 8-oxo-GTP <-> GTP + hydroxyl | intracellular | - | - | -
MNXR24366_i | H2O + dGTP(3-) + an oxidized flavodoxin <-> a reduced flavodoxin + GTP | intracellular | - | - | -
RXN-13837 | 7-oxoheptanoyl-[acyl-carrier-protein]: + an oxidized flavodoxin + H2O <-> a pimelyl-[acp] + a reduced flavodoxin + H(+) | intracellular | - | - | -
MNXR37414_i | H(+) + a pimelyl-[acp] + L-alanine zwitterion <-> 8-amino-7-oxononanoic acid zwitterion + CO(2) + holo-[acyl-carrier protein] | intracellular | 2.3.1.47 | MetaCyc_GJU4_826_MONOMER | -
MNXR38093_i | H(+) + UDP-2,3-bis(3-hydroxytetradecanoyl)-D-glucosamine(2-) + holo-[acyl-carrier protein] <-> UDP-3-O-[(3R)-3-hydroxytetradecanoyl]-D-glucosamine(1-) + an (3R)-3-hydroxymyristoyl-[acp] | intracellular | 2.3.1.191 | MetaCyc_GJU4_257_MONOMER | -
MNXR23879_i | H2O + a trans tetradec-2-enoyl-[acp] <-> an (3R)-3-hydroxymyristoyl-[acp] | intracellular | 4.2.1.59 | MetaCyc_GJU4_563_MONOMER or MetaCyc_GJU4_863_MONOMER | -
MNXR23878_i | H(+) + NADPH + a 3-oxo-myristoyl-[acp] <-> NADP(+) + an (3R)-3-hydroxymyristoyl-[acp] | intracellular | 1.1.1.100 | MetaCyc_GJU4_251_MONOMER or MetaCyc_GJU4_863_MONOMER | -
MNXR38095_i | UDP-N-acetyl-alpha-D-glucosamine(2-) + an (3R)-3-hydroxymyristoyl-[acp] <-> UDP-3-O-[(3R)-3-hydroxytetradecanoyl]-N-acetyl-alpha-D-glucosamine + holo-[acyl-carrier protein] | intracellular | 2.3.1.129 | MetaCyc_GJU4_562_MONOMER | -
MNXR37413_i | a 3-oxo-pimelyl-[acp] methyl ester + CO(2) + holo-[acyl-carrier protein] <-> a glutaryl-[acp] methyl ester + a malonyl-[acp] | intracellular | 2.3.1.41 | - | -
MNXR21508_i | H(+) + an enoylglutaryl-[acp] methyl ester + NADPH <-> a glutaryl-[acp] methyl ester + NADP(+) | intracellular | 1.3.1.10 | - | -
RXN-14014 | (4S)-4-hydroxy-2,3,4,5-tetrahydro-(2S)-dipicolinate + NADPH + H(+) <-> (S)-2,3,4,5-tetrahydrodipicolinate(2-) + NADP(+) + H2O | intracellular | - | MetaCyc_GJU4_385_MONOMER | -
MNXR62989_i | H(+) + NADPH + 3-oxo-docosapentaenoyl-CoA <-> NADP(+) + 3-hydroxy-docosapentaenoyl-CoA | intracellular | 1.1.1.100 | MetaCyc_GJU4_251_MONOMER | -
MNXR61944_i | H(+) + NADH(2-) + acetyl-CoA(4-) + NADPH + malonyl-CoA <-> CoA + CO(2) + acyl-CoA + NADP(+) + NAD(+) | intracellular | 2.3.1.86 | MetaCyc_GJU4_863_MONOMER | -
MNXR10704_i: Acyl-CoA hydrolase | H2O + acyl-CoA <-> H(+) + CoA + fatty acid anion | intracellular | 3.1.2.18, 3.1.2.19, 3.1.2.20 | MetaCyc_GJU4_566_MONOMER | -
MNXR14641_i: 2-oxo-acid carboxy-lyase (aldehyde-forming) | H(+) + a 2-oxocarboxylate <-> CO(2) + aldehyde | intracellular | 4.1.1.1 | MetaCyc_GJU4_89_MONOMER | -
MNXR62608_i | CO(2) + phosphoenolpyruvate + IDP <-> ITP(3-) + oxaloacetate | intracellular | 4.1.1.32 | MetaCyc_GJU4_751_MONOMER | -
MNXR37177_i | a quinone + (S)-malate <-> a quinol + oxaloacetate | intracellular | 1.1.5.4 | MetaCyc_GJU4_397_MONOMER | -
MNXR55423_i: R09094 | H(+) + formate <-> CO(2) + H2 | intracellular | - | - | -
MNXR61463_i | H(+) + 3-methyl-2-oxobutanoate + an [apo BCAA dehydrogenase E2 protein] N6-lipoyl-L-lysine <-> an [apo BCAA dehydrogenase E2 protein] N6-S-[2-methylpropanoyl]dihydrolipoyl-L-lysine + CO(2) | intracellular | 1.2.4.4 | MetaCyc_GJU4_360_MONOMER | -
MNXR19382_i | isobutyryl-CoA + an [apo BCAA dehydrogenase E2 protein] N6-dihydrolipoyl-L-lysine <-> an [apo BCAA dehydrogenase E2 protein] N6-S-[2-methylpropanoyl]dihydrolipoyl-L-lysine + CoA | intracellular | 2.3.1.168 | MetaCyc_GJU4_360_MONOMER | -
MNXR24112_i | H(+) + pyruvate + a [pyruvate dehydrogenase E2 protein] N6-lipoyl-L-lysine <-> CO(2) + a [pyruvate dehydrogenase E2 protein] N6-S-acetyldihydrolipoyl-L-lysine | intracellular | 1.2.4.1 | MetaCyc_GJU4_259_MONOMER or MetaCyc_GJU4_260_MONOMER or MetaCyc_GJU4_261_MONOMER | -
MNXR62612_i | Thiamine diphosphate + a [pyruvate dehydrogenase E2 protein] N6-S-acetyldihydrolipoyl-L-lysine <-> a [pyruvate dehydrogenase E2 protein] N6-lipoyl-L-lysine + 2-Hydroxyethyl-ThPP | intracellular | - | MetaCyc_GJU4_259_MONOMER or MetaCyc_GJU4_260_MONOMER or MetaCyc_GJU4_261_MONOMER | -
MNXR24110_i | H(+) + NADH(2-) + a [pyruvate dehydrogenase E2 protein] N6-lipoyl-L-lysine <-> a [pyruvate dehydrogenase E2 protein] N6-dihydrolipoyl-L-lysine + NAD(+) | intracellular | 1.8.1.4 | MetaCyc_GJU4_259_MONOMER or MetaCyc_GJU4_260_MONOMER or MetaCyc_GJU4_261_MONOMER or MetaCyc_GJU4_588_MONOMER | -
MNXR24111_i | CoA + a [pyruvate dehydrogenase E2 protein] N6-S-acetyldihydrolipoyl-L-lysine <-> a [pyruvate dehydrogenase E2 protein] N6-dihydrolipoyl-L-lysine + acetyl-CoA(4-) | intracellular | 2.3.1.12 | MetaCyc_GJU4_259_MONOMER or MetaCyc_GJU4_260_MONOMER or MetaCyc_GJU4_261_MONOMER | -
MNXR61851_i | CoA + acetoacetyl-CoA <-> 2 acetyl-CoA(4-) | intracellular | 2.3.1.9 | - | -
MNXR19386_i | CoA + CO(2) + an acetoacetyl-[acp] <-> acetyl-CoA(4-) + a malonyl-[acp] | intracellular | 2.3.1.180 | MetaCyc_GJU4_253_MONOMER or MetaCyc_GJU4_819_MONOMER | -
MNXR62388_i | a 3-oxo-glutaryl-[acp] methyl ester + CoA + CO(2) <-> a malonyl-[acp] + malonyl-CoA methyl ester | intracellular | 2.3.1.180 | - | -
MNXR62017_i | H(+) + holo-[acyl-carrier protein] + malonyl-CoA <-> CoA + a malonyl-[acp] | intracellular | 2.3.1.39 | MetaCyc_GJU4_252_MONOMER or MetaCyc_GJU4_863_MONOMER | -
MNXR47463_i | CO(2) + an acetoacetyl-[acp] + holo-[acyl-carrier protein] <-> acetyl-[acyl-carrier protein] + a malonyl-[acp] | intracellular | 2.3.1.41 | MetaCyc_GJU4_253_MONOMER or MetaCyc_GJU4_819_MONOMER or MetaCyc_GJU4_863_MONOMER | -
MNXR37884_i | CO(2) + a 3-oxo-myristoyl-[acp] + holo-[acyl-carrier protein] <-> a dodecanoyl-[acp] + a malonyl-[acp] | intracellular | 2.3.1.41 | MetaCyc_GJU4_863_MONOMER | -
MNXR36837_i | CO(2) + a 3-oxoacyl-[acp] + holo-[acyl-carrier protein] <-> a 2,3,4-saturated fatty acyl-[acp] + a malonyl-[acp] | intracellular | 2.3.1.41 | MetaCyc_GJU4_253_MONOMER or MetaCyc_GJU4_819_MONOMER or MetaCyc_GJU4_863_MONOMER | -
MNXR20331_i | H(+) + a trans-2-enoyl-[acyl-carrier protein] + NADPH <-> NADP(+) + a 2,3,4-saturated fatty acyl-[acp] | intracellular | 1.3.1.10 | MetaCyc_GJU4_863_MONOMER | -
MNXR63931_i | a 1,2-diacylglycerol-3-phosphate + holo-[acyl-carrier protein] <-> 1-acyl-sn-glycerol 3-phosphate + a 2,3,4-saturated fatty acyl-[acp] | intracellular | 2.3.1.51 | - | -
MNXR61130_i: acyl-ACP:sn-glycerol-3-phosphate 1-O-acyltransferase | sn-glycerol 3-phosphate(2-) + acyl-[acyl-carrier protein] <-> 1-acyl-sn-glycerol 3-phosphate + holo-[acyl-carrier protein] | intracellular | 2.3.1.15 | MetaCyc_GJU4_858_MONOMER | -
MNXR61131_i: acyl-ACP:1-acyl-sn-glycerol-3-phosphate 2-O-acyltransferase | a 1,2-diacylglycerol-3-phosphate + holo-[acyl-carrier protein] <-> 1-acyl-sn-glycerol 3-phosphate + acyl-[acyl-carrier protein] | intracellular | 2.3.1.51 | MetaCyc_GJU4_480_MONOMER or MetaCyc_GJU4_824_MONOMER | -
RXN-13835 | acyl-[acyl-carrier protein] + a reduced flavodoxin + dioxygen <-> a 7-hydroxy-long-chain acyl-[acp]: + an oxidized flavodoxin + H2O | intracellular | - | - | -
RXN-13991 | a 7,8-dihydroxy-long-chain acyl-[acp]: + dioxygen + a reduced flavodoxin <-> 7-oxoheptanoyl-[acyl-carrier-protein]: + an n-alkanal + 2 H2O + an oxidized flavodoxin | intracellular | - | - | -
RXN-13834 | acyl-[acyl-carrier protein] + 2 a reduced flavodoxin + 3 dioxygen <-> a pimelyl-[acp] + an n-alkanal + 2 an oxidized flavodoxin + 3 H2O + H(+) | intracellular | - | - | -
MNXR21513_i | H(+) + a pimelyl-[acp] + methanol <-> a pimelyl-[acp] methyl ester + H2O | intracellular | 3.1.1.85 | - | -
MNXR21512_i | H(+) + an enoylpimelyl-[acp] methyl ester + NADPH <-> a pimelyl-[acp] methyl ester + NADP(+) | intracellular | 1.3.1.10 | - | -
MNXR5632_i | H(+) + oxalatosuccinate(3-) + NADPH <-> D-threo-isocitrate(3-) + NADP(+) | intracellular | 1.1.1.-, 1.1.1.42 | - | -
MNXR444_i | H2O + cis-aconitate(3-) <-> D-threo-isocitrate(3-) | intracellular | 4.2.1.3 | - | -
MNXR3069_i | D-threo-isocitrate(3-) + NADP(+) <-> CO(2) + 2-oxoglutarate + NADPH | intracellular | 1.1.1.42 | - | -
MNXR19607_i | 2 H(+) + a [2-oxoglutarate dehydrogenase E2 protein] N6-lipoyl-L-lysine + 2-oxoglutarate <-> a [2-oxoglutarate dehydrogenase E2 protein] N6-S-succinyldihydrolipoyl-L-lysine + CO(2) | intracellular | 1.2.4.2 | MetaCyc_GJU4_57_MONOMER or MetaCyc_GJU4_89_MONOMER | -
MNXR63852_i | H(+) + a [2-oxoglutarate dehydrogenase E2 protein] N6-dihydrolipoyl-L-lysine + succinyl-CoA <-> CoA + a [2-oxoglutarate dehydrogenase E2 protein] N6-S-succinyldihydrolipoyl-L-lysine | intracellular | 2.3.1.61 | MetaCyc_GJU4_57_MONOMER | -
MNXR63795_i | H(+) + a decanoyl-[acp] + malonyl-CoA <-> CoA + CO(2) + a 3-oxo-dodecanoyl-[acp] | intracellular | 2.3.1.41 | MetaCyc_GJU4_863_MONOMER | -
MNXR23874_i | H(+) + NADPH + a 3-oxo-dodecanoyl-[acp] <-> a (R)-3-hydroxydodecanoyl-[acp] + NADP(+) | intracellular | 1.1.1.100 | MetaCyc_GJU4_251_MONOMER or MetaCyc_GJU4_863_MONOMER | -
MNXR23875_i | H2O + a trans dodec-2-enoyl-[acp] <-> a (R)-3-hydroxydodecanoyl-[acp] | intracellular | 4.2.1.59 | - | -
MNXR64079_i | H(+) + a cis,cis-delta17,29-3-oxo-C48:2-[acp] + NADPH <-> a cis,cis-delta17,29-3-hydroxyC48:2-[acp] + NADP(+) | intracellular | 1.1.1.100 | MetaCyc_GJU4_251_MONOMER | -
MNXR64035_i | H(+) + a cis-delta9-3-oxo-C28:1-[acp] + NADPH <-> a cis-delta9-3-hydroxyC28:1-[acp] + NADP(+) | intracellular | 1.1.1.100 | MetaCyc_GJU4_251_MONOMER | -
MNXR64021_i | H(+) + a cis-delta11-3-oxo-C30:1-[acp] + NADPH <-> a cis-delta11-3-hydroxyC30:1-[acp] + NADP(+) | intracellular | 1.1.1.100 | MetaCyc_GJU4_251_MONOMER | -
MNXR64043_i | H(+) + a cis-delta21-3-oxo-C40:1-[acp] + NADPH <-> a cis-delta21-3-hydroxyC40:1-[acp] + NADP(+) | intracellular | 1.1.1.100 | MetaCyc_GJU4_251_MONOMER | -
MNXR64012_i | H(+) + a cis-delta19-3-oxo-C38:1-[acp] + NADPH <-> a cis-delta19-3-hydroxyC38:1-[acp] + NADP(+) | intracellular | 1.1.1.100 | MetaCyc_GJU4_251_MONOMER | -
MNXR64031_i | H(+) + a cis,cis-delta13,25-3-oxo-C44:2-[acp] + NADPH <-> a cis,cis-delta13,25-3-hydroxyC44:2-[acp] + NADP(+) | intracellular | 1.1.1.100 | MetaCyc_GJU4_251_MONOMER | -
MNXR23892_i | H(+) + a 3-oxo-cis-vaccenoyl-[acp] + NADPH <-> a (R)-3-hydroxy-cis-vaccenoyl-[acp] + NADP(+) | intracellular | 1.1.1.100 | MetaCyc_GJU4_251_MONOMER | -
MNXR23893_i | a (R)-3-hydroxy-cis-vaccenoyl-[acp] <-> a cis-vaccen-2-enoyl-[acp] + H2O | intracellular | 4.2.1.59 | - | -
MNXR23894_i | H(+) + a cis-vaccen-2-enoyl-[acp] + NADPH <-> a cis-vaccenoyl-[acp] + NADP(+) | intracellular | - | - | -
MNXR37890_i | H(+) + cis-vaccenate + holo-[acyl-carrier protein] <-> a cis-vaccenoyl-[acp] + H2O | intracellular | 3.1.2.14 | - | -
MNXR20965_i | H(+) + a 3-oxo-cis-Δ7-tetradecenoyl-[acp] + NADPH <-> a 3R-hydroxy cis Δ7-tetradecenoyl-[acp] + NADP(+) | intracellular | 1.1.1.100 | MetaCyc_GJU4_251_MONOMER | -
MNXR20966_i | a 3R-hydroxy cis Δ7-tetradecenoyl-[acp] <-> a trans-Δ3-cis-Δ7-tetradecenoyl-[acp] + H2O | intracellular | 4.2.1.59 | - | -
MNXR20967_i | H(+) + a trans-Δ3-cis-Δ7-tetradecenoyl-[acp] + NADPH <-> a cis-Δ7-tetradecenoyl-[acp] + NADP(+) | intracellular | 1.3.1.10 | - | -
MNXR37316_i | a 3-oxo-cis-Δ9-hexadecenoyl-[acp] + CO(2) + holo-[acyl-carrier protein] <-> a cis-Δ7-tetradecenoyl-[acp] + a malonyl-[acp] | intracellular | 2.3.1.41 | - | -
MNXR37831_i | 3 H2O + isobutyryl-CoA + 2 a malonyl-[acp] <-> CoA + 4 dioxygen + 8-methylnonenoate + 2 holo-[acyl-carrier protein] | intracellular | - | MetaCyc_GJU4_863_MONOMER | -
MNXR38007_i | 1-palmitoyl-sn-glycerol 3-phosphate + a palmitoyl-[acp] <-> dipalmitoyl phosphatidate + holo-[acyl-carrier protein] | intracellular | 2.3.1.51 | - | -
MNXR37931_i | a cis-Δ3-decenoyl-[acp] + a malonyl-[acp] <-> a 3-oxo-cis-Δ5-dodecenoyl-[acp] + CO(2) + holo-[acyl-carrier protein] | intracellular | - | MetaCyc_GJU4_253_MONOMER or MetaCyc_GJU4_819_MONOMER | -
MNXR24130_i | H(+) + a 3-oxo-cis-Δ5-dodecenoyl-[acp] + NADPH <-> a 3R-hydroxy cis Δ5-dodecenoyl-[acp] + NADP(+) | intracellular | 1.1.1.100 | MetaCyc_GJU4_251_MONOMER | -
MNXR24131_i | a trans-Δ3-cis-Δ5-dodecenoyl-[acp] + H2O <-> a 3R-hydroxy cis Δ5-dodecenoyl-[acp] | intracellular | 4.2.1.59 | - | -
MNXR64085_i | H(+) + a cis,cis-delta11,29-3-oxo-C48:2-[acp] + NADPH <-> a cis,cis-delta11,29-3-hydroxy C48:2-[acp] + NADP(+) | intracellular | 1.1.1.100 | MetaCyc_GJU4_251_MONOMER | -
MNXR64074_i | H(+) + a cis,cis-delta21,39-3-oxo-C58:2-[acp] + NADPH <-> a cis,cis-delta21,39-3-hydroxyC58:2-[acp] + NADP(+) | intracellular | 1.1.1.100 | MetaCyc_GJU4_251_MONOMER | -
MNXR64040_i | H(+) + a cis,cis-delta7,19-3-oxo-C38:2-[acp] + NADPH <-> a cis,cis-delta7,19-3-hydroxyC38:2-[acp] + NADP(+) | intracellular | 1.1.1.100 | MetaCyc_GJU4_251_MONOMER | -
MNXR21510_i | H(+) + a 3-oxo-pimelyl-[acp] methyl ester + NADPH <-> a 3R-hydroxypimelyl-[acp] methyl ester + NADP(+) | intracellular | 1.1.1.100 | MetaCyc_GJU4_251_MONOMER | -
MNXR21511_i | a 3R-hydroxypimelyl-[acp] methyl ester <-> an enoylpimelyl-[acp] methyl ester + H2O | intracellular | 4.2.1.59 | - | -
MNXR64091_i | H(+) + a cis,cis-delta19,31-3-oxo-C50:2-[acp] + NADPH <-> a cis,cis-delta19,31-3-hydroxyC50:2-[acp] + NADP(+) | intracellular | 1.1.1.100 | MetaCyc_GJU4_251_MONOMER | -
MNXR24442_i | NADPH + a 3-oxo-behenoyl-[acp] <-> NADP(+) + a (R)-3-hydroxybehenoyl-[acp] | intracellular | 1.1.1.100 | MetaCyc_GJU4_251_MONOMER | -
MNXR24505_i | H2O + a trans-docos-2-enoyl-[acp] <-> a (R)-3-hydroxybehenoyl-[acp] | intracellular | 4.2.1.- | - | -
MNXR64024_i | H(+) + a cis,cis-delta5,23-3-oxo-C42:2-[acp] + NADPH <-> a cis,cis-delta5,23-3-hydroxyC42:2-[acp] + NADP(+) | intracellular | 1.1.1.100 | MetaCyc_GJU4_251_MONOMER | -
MNXR64017_i | H(+) + a cis,cis-delta15,33-3-oxo-C52:2-[acp] + NADPH <-> a cis,cis-delta15,33-3-hydroxy C52:2-[acp] + NADP(+) | intracellular | 1.1.1.100 | MetaCyc_GJU4_251_MONOMER | -
MNXR23932_i | H(+) + a 3-oxo-stearoyl-[acp] + NADPH <-> a (R)-3-hydroxystearoyl-[acp] + NADP(+) | intracellular | 1.1.1.100 | MetaCyc_GJU4_251_MONOMER | -
MNXR23933_i | a trans-octadec-2-enoyl-[acp] + H2O <-> a (R)-3-hydroxystearoyl-[acp] | intracellular | 4.2.1.59 | - | -
MNXR64080_i | H(+) + a cis-delta5-3-oxo-C24:1-[acp] + NADPH <-> a cis-delta5-3-hydroxyC24:1-[acp] + NADP(+) | intracellular | 1.1.1.100 | MetaCyc_GJU4_251_MONOMER | -
MNXR64056_i | H(+) + a cis,cis-delta7,25-3-oxo-C44:2-[acp] + NADPH <-> a cis,cis-delta7,25-3-hydroxyC44:2-[acp] + NADP(+) | intracellular | 1.1.1.100 | MetaCyc_GJU4_251_MONOMER | -
MNXR20969_i | H(+) + a 3-oxo-cis-Δ9-hexadecenoyl-[acp] + NADPH <-> a 3R-hydroxy cis Δ9-hexadecenoyl-[acp] + NADP(+) | intracellular | 1.1.1.100 | MetaCyc_GJU4_251_MONOMER | -
MNXR20970_i | a 3R-hydroxy cis Δ9-hexadecenoyl-[acp] <-> a trans-Δ3-cis-Δ9-hexadecenoyl-[acp] + H2O | intracellular | 4.2.1.59 | - | -
MNXR20971_i | H(+) + a trans-Δ3-cis-Δ9-hexadecenoyl-[acp] + NADPH <-> NADP(+) + a palmitoleoyl-[acp] | intracellular | 1.3.1.10 | - | -
MNXR37888_i | H2O + a palmitoleoyl-[acp] <-> H(+) + holo-[acyl-carrier protein] + palmitoleate | intracellular | 3.1.2.14 | - | -
MNXR37315_i | a 3-oxo-cis-Δ7-tetradecenoyl-[acp] + CO(2) + holo-[acyl-carrier protein] <-> a cis-Δ5-dodecenoyl-[acp] + a malonyl-[acp] | intracellular | 2.3.1.41 | - | -
MNXR24132_i | H(+) + a trans-Δ3-cis-Δ5-dodecenoyl-[acp] + NADPH <-> a cis-Δ5-dodecenoyl-[acp] + NADP(+) | intracellular | 1.3.1.10 | - | -
MNXR64086_i | H(+) + a cis-delta17-3-oxo-C36:1-[acp] + NADPH <-> a cis-delta17-3-hydroxyC36:1-[acp] + NADP(+) | intracellular | 1.1.1.100 | MetaCyc_GJU4_251_MONOMER | -
MNXR62733_i | H(+) + NADPH + 3-oxo-eicosatrienoyl-CoA <-> NADP(+) + 3-hydroxy-eicosatrienoyl-CoA | intracellular | 1.1.1.100 | MetaCyc_GJU4_251_MONOMER | -
MNXR64075_i | H(+) + a cis,cis-delta11,23-3-oxo-C42:2-[acp] + NADPH <-> a cis,cis-delta11,23-3-hydroxyC42:2-[acp] + NADP(+) | intracellular | 1.1.1.100 | MetaCyc_GJU4_251_MONOMER | -